# Biosynthesis of cofactors - Mycoplasma capricolum subsp. capripneumoniae ILRI181
KEGG pathway mcar01240
Organism: Mycoplasma capricolum subsp. capripneumoniae ILRI181 (Prokaryotes > Bacteria > Mycoplasmatota > Mycoplasma)
Genes are placed on KEGG's reference pathway by orthology. The organism may not use every step.
Class: Pathway map

Adenine ribonucleotide biosynthesis, IMP => ADP,ATP (module M00049, partly present):
1. IMP => N6-(1,2-Dicarboxyethyl)-AMP. GTP + IMP + L-Aspartate <=> GDP + Orthophosphate + N6-(1,2-Dicarboxyethyl)-AMP (R01135, EC 6.3.4.4). Catalysed by adenylosuccinate synthase: purA (MCCPILRI181_00899).
2. N6-(1,2-Dicarboxyethyl)-AMP => AMP. N6-(1,2-Dicarboxyethyl)-AMP <=> Fumarate + AMP (R01083, EC 4.3.2.2). Catalysed by adenylosuccinate lyase: purB (MCCPILRI181_00898).
3. AMP => ADP. ATP + AMP <=> 2 ADP (R00127, EC 2.7.4.3). Catalysed by adenylate kinase: adk (MCCPILRI181_00792).
4. ADP => ATP. Reaction R00331. No gene is listed for this step.

Pyrimidine ribonucleotide biosynthesis, UMP => UDP/UTP,CDP/CTP (module M00052, partly present):
1. UMP <=> UDP. ATP + UMP <=> ADP + UDP (R00158, EC 2.7.4.22). Catalysed by uridylate kinase: pyrH (MCCPILRI181_00459).
2. UDP <=> UTP. Reaction R00156. No gene is listed for this step.
3. UTP => CTP. ATP + UTP + Ammonia <=> ADP + Orthophosphate + CTP (R00571, EC 6.3.4.2). Catalysed by CTP synthase: pyrG (MCCPILRI181_00155). Alternatively: ATP + UTP + L-Glutamine + H2O <=> ADP + Orthophosphate + CTP + L-Glutamate (R00573, EC 6.3.4.2). Catalysed by CTP synthase: pyrG.
4. CTP <=> CDP. Reaction R00570. No gene is listed for this step.

C1-unit interconversion, prokaryotes (module M00140, partly present):
1. Tetrahydrofolate => 5,10-Methylenetetrahydrofolate. 5,10-Methylenetetrahydrofolate + Glycine + H2O <=> Tetrahydrofolate + L-Serine (R00945, EC 2.1.2.1). Catalysed by glycine hydroxymethyltransferase: glyA (MCCPILRI181_00092).
2. 5,10-Methylenetetrahydrofolate <=> 5,10-Methenyltetrahydrofolate. 5,10-Methylenetetrahydrofolate + NADP+ <=> 5,10-Methenyltetrahydrofolate + NADPH (R01220, EC 1.5.1.5). Catalysed by methylenetetrahydrofolate dehydrogenase (NADP+) / methenyltetrahydrofolate cyclohydrolase: folD (MCCPILRI181_00825).
3. 5,10-Methenyltetrahydrofolate <=> 10-Formyltetrahydrofolate. 5,10-Methenyltetrahydrofolate + H2O <=> 10-Formyltetrahydrofolate + H+ (R01655, EC 3.5.4.9). Catalysed by methylenetetrahydrofolate dehydrogenase (NADP+) / methenyltetrahydrofolate cyclohydrolase: folD.
4. 10-Formyltetrahydrofolate => Tetrahydrofolate. Reaction R00943. No gene is listed for this step.

Further reactions:
L-Glutamate => L-Glutamyl-tRNA(Glu). tRNA(Glu) + L-Glutamate + ATP <=> L-Glutamyl-tRNA(Glu) + Diphosphate + AMP (R05578, EC 6.1.1.24). Catalysed by nondiscriminating glutamyl-tRNA synthetase: gltX (MCCPILRI181_00152).
5-Amino-6-(5'-phospho-D-ribitylamino)uracil => 5-Amino-6-(1-D-ribitylamino)uracil. 5-Amino-6-(5'-phospho-D-ribitylamino)uracil + H2O <=> 5-Amino-6-(1-D-ribitylamino)uracil + Orthophosphate (R07280, EC 3.1.3.104). Catalysed by 5-amino-6-(5-phospho-D-ribitylamino)uracil phosphatase: MCCPILRI181_00199, MCCPILRI181_00880.
Riboflavin => FMN. ATP + Riboflavin <=> ADP + FMN (R00549, EC 2.7.1.26). Catalysed by riboflavin kinase / FMN adenylyltransferase: ribF_1 (MCCPILRI181_00075), ribF_2 (MCCPILRI181_00398).
FMN => FAD. ATP + FMN <=> Diphosphate + FAD (R00161, EC 2.7.7.2). Catalysed by riboflavin kinase / FMN adenylyltransferase: ribF_1, ribF_2.
Adenylyl-[sulfur-carrier protein] => Thiocarboxy-[sulfur-carrier protein]. [Enzyme]-S-sulfanylcysteine + Adenylyl-[sulfur-carrier protein] + Reduced acceptor <=> AMP + Thiocarboxy-[sulfur-carrier protein] + [Enzyme]-cysteine + Acceptor (R07461, EC 2.8.1.4). Catalysed by tRNA uracil 4-sulfurtransferase: thiI (MCCPILRI181_00294).
Nicotinate D-ribonucleotide => Deamino-NAD+. ATP + Nicotinate D-ribonucleotide <=> Diphosphate + Deamino-NAD+ (R03005, EC 2.7.7.18). Catalysed by nicotinate-nucleotide adenylyltransferase: nadD (MCCPILRI181_00629).
Deamino-NAD+ => NAD+. ATP + Deamino-NAD+ + Ammonia <=> AMP + Diphosphate + NAD+ (R00189, EC 6.3.1.5). Catalysed by NAD+ synthase: nadE (MCCPILRI181_00631).
D-Fructose 6-phosphate => D-Mannose 6-phosphate. D-Mannose 6-phosphate <=> D-Fructose 6-phosphate (R00772, EC 5.3.1.8). Catalysed by mannose-6-phosphate isomerase: yvyI (MCCPILRI181_00565).
Dihydropteroate => Dihydrofolate. ATP + Dihydropteroate + L-Glutamate <=> ADP + Orthophosphate + Dihydrofolate (R02237, EC 6.3.2.12, 6.3.2.17). Catalysed by dihydrofolate synthase / folylpolyglutamate synthase: fgs (MCCPILRI181_00908).
D-Glucose 1-phosphate => UDP-glucose. UTP + D-Glucose 1-phosphate <=> Diphosphate + UDP-glucose (R00289, EC 2.7.7.9). Catalysed by UTP--glucose-1-phosphate uridylyltransferase: gtaB (MCCPILRI181_00078).
Pantetheine 4'-phosphate => Dephospho-CoA. ATP + Pantetheine 4'-phosphate <=> Diphosphate + Dephospho-CoA (R03035, EC 2.7.7.3). Catalysed by pantetheine-phosphate adenylyltransferase: coaD (MCCPILRI181_00287).
Thiamine => Thiamin diphosphate. ATP + Thiamine <=> AMP + Thiamin diphosphate (R00619, EC 2.7.6.2). Catalysed by thiamine pyrophosphokinase: thiN (MCCPILRI181_00321).
Dephospho-CoA => CoA. ATP + Dephospho-CoA <=> ADP + CoA (R00130, EC 2.7.1.24). Catalysed by dephospho-CoA kinase: coaE (MCCPILRI181_00068).
GTP => 7,8-Dihydroneopterin 3'-triphosphate. GTP + H2O <=> 7,8-Dihydroneopterin 3'-triphosphate + Formate (R00424, EC 3.5.4.16). Catalysed by GTP cyclohydrolase I: MCCPILRI181_00593.
NAD+ => NADP+. ATP + NAD+ <=> ADP + NADP+ (R00104, EC 2.7.1.23). Catalysed by NAD+ kinase: ppnK (MCCPILRI181_00319).
Tetrahydrofolate <=> THF-L-glutamate. ATP + Tetrahydrofolate + L-Glutamate <=> ADP + Orthophosphate + THF-L-glutamate (R00942, EC 6.3.2.17). Catalysed by dihydrofolate synthase / folylpolyglutamate synthase: fgs.
Enzyme N6-(dihydrolipoyl)lysine <=> Enzyme N6-(lipoyl)lysine. Enzyme N6-(dihydrolipoyl)lysine + NAD+ <=> Enzyme N6-(lipoyl)lysine + NADH + H+ (R07618, EC 1.8.1.4). Catalysed by dihydrolipoyl dehydrogenase: pdhD (MCCPILRI181_00282), lpd (MCCPILRI181_00515).
L-Methionine => S-Adenosyl-L-methionine. Orthophosphate + Diphosphate + S-Adenosyl-L-methionine <=> ATP + L-Methionine + H2O (R00177, EC 2.5.1.6). Catalysed by S-adenosylmethionine synthetase: metK (MCCPILRI181_00570).
Nicotinamide => Nicotinate. Nicotinamide + H2O <=> Nicotinate + Ammonia (R01268, EC 3.5.1.19). Catalysed by nicotinamidase/pyrazinamidase: rutB (MCCPILRI181_01007).
Nicotinate => Nicotinate D-ribonucleotide. Nicotinate D-ribonucleotide + Diphosphate + ADP + Orthophosphate <=> Nicotinate + 5-Phospho-alpha-D-ribose 1-diphosphate + ATP + H2O + H+ (R01724, EC 6.3.4.21). Catalysed by nicotinate phosphoribosyltransferase: pncB2 (MCCPILRI181_00753).
Octanoic acid => [Lipoyl-carrier protein E2]-N6-octanoyl-L-lysine. ATP + Octanoic acid + Lipoyl-carrier protein E2 <=> [Lipoyl-carrier protein E2]-N6-octanoyl-L-lysine + AMP + Diphosphate (R12429, EC 6.3.1.20). Catalysed by lipoate---protein ligase: lplA (MCCPILRI181_00278), lplJ (MCCPILRI181_00536).
THF-polyglutamate <=> THF-polyglutamate. ATP + THF-polyglutamate(n) + L-Glutamate <=> ADP + Orthophosphate + THF-polyglutamate(n+1) (R04241, EC 6.3.2.17). Catalysed by dihydrofolate synthase / folylpolyglutamate synthase: fgs.
